One subsystem of AGORA2 Actinobacillus pleuropneumoniae serovar 7 str AP76, a genome-scale metabolic model of Actinobacillus pleuropneumoniae serovar 7 str AP76, version 2.01: 26 reactions and 38 genes.

1. 1-Pyrroline-4-hydroxy-2-carboxylate aminohydrolase (decyclizing), EC 3.5.4.22
   1-Pyrroline-4-hydroxy-2-carboxylate + Water + proton <-> 2,5-Dioxopentanoate + Ammonium  (cytosol)
   Genes: APP7_RS02070
   MetaNetX MNXR93752

2. 5-deoxyadenosine nuclosidase
   5-Deoxyadenosine + Water -> 5-deoxyribose + Adenine  (cytosol)

3. acetylornithine transaminase, EC 2.6.1.11
   N(2)-acetyl-L-ornithine + 2-Oxoglutarate <-> 2-acetamido-5-oxopentanoate + L-glutamate  (cytosol)
   Genes: 537457.7.247_7.peg
   MetaNetX MNXR30610

4. glutamate 5-kinase, EC 2.7.2.11
   ATP + L-glutamate -> ADP + L-Glutamate 5-phosphate  (cytosol)
   Genes: 537457.7.965.peg
   MetaNetX MNXR32778

5. Glutamate-5-semialdehyde dehydrogenase, reversible, EC 1.2.1.41
   L-Glutamate 5-phosphate + proton + Nicotinamide adenine dinucleotide phosphate - reduced <-> L-Glutamate 5-semialdehyde + Nicotinamide adenine dinucleotide phosphate + hydrogenphosphate  (cytosol)
   Genes: 537457.7.2091.peg
   MetaNetX MNXR2454

6. ornithine transacetylase, EC 2.3.1.35
   N(2)-acetyl-L-ornithine + L-glutamate <-> N-acetyl-L-glutamate(2-) + Ornithine  (cytosol)
   Genes: 537457.7.1167.peg
   MetaNetX MNXR32051

7. L-Arginine:glycine amidinotransferase
   4-Aminobutanoate + L-arginine <-> 4-Guanidinobutanoate + Ornithine  (cytosol)
   Genes: WP_005616549.1 or APP7_RS00310

8. 4-Guanidinobutanoate amidinohydrolase
   4-Guanidinobutanoate + Water <-> 4-Aminobutanoate + Urea  (cytosol)
   Genes: APP7_RS00900

9. urease, EC 3.5.1.5
   Water + 2 proton + Urea -> Carbon dioxide + 2 Ammonium  (cytosol)
   Genes: (APP7_RS08705 and APP7_RS08715 and APP7_RS08710) or ((DRF63_RS08850 or APP7_RS08680) and (APP7_RS08685 or WP_005602343.1) and (APP7_RS08695 or WP_005618086.1) and (APP7_RS08690 or WP_005619622.1))
   MetaNetX MNXR84402

10. Adenosylmethionine Decarboxylase, EC 4.1.1.50
   S-Adenosyl-L-methionine + proton -> S-Adenosylmethioninamine + Carbon dioxide  (cytosol)
   Rhea 15984; KEGG R00178; MetaNetX MNXR95455

11. Arginine racemase
   L-arginine <-> D-arginine  (cytosol)
   Genes: APP7_RS04815

12. Carbamate kinase
   ATP + Carbon dioxide + Ammonium -> ADP + Carbamoyl phosphate + 2 proton  (cytosol)
   Genes: APP7_RS07010 or arcC

13. N-acetylornithine carbamoyltransferase, EC 2.1.3.9
   N(2)-acetyl-L-ornithine + Carbamoyl phosphate -> N-Acetyl-L-citrulline + hydrogenphosphate  (cytosol)
   Genes: WP_005617460.1 or APP7_RS05285
   MetaNetX MNXR8742

14. Creatinine iminohydrolase
   creatinine + Water + proton <-> N-Methylhydantoin + Ammonium  (cytosol)
   Genes: APP7_RS02080

15. L-Erythro-4-Hydroxyglutamate:2-Oxoglutarate Aminotransferase, EC 2.6.1.1
   2-Oxoglutarate + erythro-4-hydroxy-L-glutamate(1-) -> 4-hydroxy-2-oxoglutarate(2-) + L-glutamate  (cytosol)
   Genes: APP7_RS03570
   MetaNetX MNXR33771

16. 2-dehydro-3-deoxy-phosphogluconate aldolase, EC 4.1.2.14
   4-hydroxy-2-oxoglutarate(2-) <-> glyoxylate + Pyruvate  (cytosol)
   Genes: (APP7_RS05470 and APP7_RS05470) or APP7_RS05470
   MetaNetX MNXR1487

17. gamma-glutamyl-gamma aminobutyric acid dehydrogenase, EC 1.2.1.-
   gamma-glutamyl-gamma-butyraldehyde + Water + Nicotinamide adenine dinucleotide phosphate <-> gamma-glutamyl-gamma aminobutyric acid + 2 proton + Nicotinamide adenine dinucleotide phosphate - reduced  (cytosol)
   Genes: APP7_RS00025 or APP7_RS06490 or WP_005603169.1 or WP_005617709.1
   MetaNetX MNXR2598

18. Gamma-glutamyl-gamma aminobutyric acid dehydrogenase, NAD, EC 1.2.1.-
   gamma-glutamyl-gamma-butyraldehyde + Water + Nicotinamide adenine dinucleotide <-> gamma-glutamyl-gamma aminobutyric acid + 2 proton + Nicotinamide adenine dinucleotide - reduced  (cytosol)
   Genes: APP7_RS00025 or APP7_RS06490 or WP_005603169.1 or WP_005617709.1
   MetaNetX MNXR85589

19. S-Adenosyl-L-methionine:[myelin-basic-protein]-arginine N-omega methyltransferase
   S-Adenosyl-L-methionine + [Myeline basic protein] L-arginine <-> S-Adenosyl-L-homocysteine + proton + [Myeline basic protein] N(omega)-methyl-L-arginine  (cytosol)
   Genes: WP_012478443.1

20. methylthioadenosine nucleosidase, EC 3.2.2.16
   5-Methylthioadenosine + Water -> 5-Methylthio-D-ribose + Adenine  (cytosol)
   Genes: APP7_RS08810 and APP7_RS08810
   MetaNetX MNXR3638

21. L-ProlineNADP+ 5-oxidoreductase, EC 1.5.1.2
   Nicotinamide adenine dinucleotide phosphate + L-proline <-> 1-Pyrroline-5-carboxylate + 2 proton + Nicotinamide adenine dinucleotide phosphate - reduced  (cytosol)
   Genes: WP_005616631.1 or APP7_RS00830
   MetaNetX MNXR7299

22. L-ProlineNAD+ 5-Oxidoreductase, EC 1.5.1.2, 1.5.99.8
   Nicotinamide adenine dinucleotide + L-proline -> 1-Pyrroline-5-carboxylate + 2 proton + Nicotinamide adenine dinucleotide - reduced  (cytosol)
   Genes: APP7_RS00830 or WP_005616631.1
   Rhea 14108; KEGG R01248; MetaNetX MNXR102303

23. Proline Dehydrogenase, EC 1.5.-.-, 1.5.99.8
   Flavin adenine dinucleotide oxidized + L-proline -> 1-Pyrroline-5-carboxylate + Flavin adenine dinucleotide reduced + proton  (cytosol)
   Genes: APP7_RS00560
   KEGG R10507; MetaNetX MNXR103187

24. Proline dehydrogenase (trans-4-Hydroxy-L-proline), EC 1.5.99.8
   trans-4-hydroxy-L-proline + Flavin adenine dinucleotide oxidized <-> L-1-Pyrroline-3-hydroxy-5-carboxylate + Flavin adenine dinucleotide reduced + proton  (cytosol)
   Genes: APP7_RS00560
   MetaNetX MNXR85051

25. Spermidine:putrescine 4-aminobutyltransferase
   Putrescine + Spermidine <-> trimethylenediaminium + Homospermidine  (cytosol)
   Genes: WP_012478416.1 or APP7_RS03675

26. Putrescine:putrescine 4-aminobutyltransferase (ammonia-forming)
   2 Putrescine <-> Homospermidine + Ammonium  (cytosol)
   Genes: WP_012478416.1 or APP7_RS03675

Subsystem: Arginine and proline metabolism